One subsystem of Lactobacillus secaliphilus strain DSM 17896 (Tjmoutinho/Lactobacillus), a genome-scale metabolic model of Limosilactobacillus secaliphilus: 8 reactions and 5 genes.
The model file names no subsystems; reactions are grouped by the subsystem or pathway that their identifiers have in BiGG, VMH, KEGG or MetaCyc, so a group may be only a fragment of its pathway.

1. 5,10-methylenetetrahydrofolate:NADP+ oxidoreductase, EC 1.5.1.5
   NADP + 5-10-Methylenetetrahydrofolate <=> NADPH + 5-10-Methenyltetrahydrofolate  (cytosol)
   Genes: 396268_._3_._peg_._154 and 396268_._3_._peg_._154

2. 5,10-Methenyltetrahydrofolate 5-hydrolase(decyclizing), EC 3.5.4.9
   H2O + 5-10-Methenyltetrahydrofolate <=> H+ + 10-Formyltetrahydrofolate  (cytosol)
   Genes: 396268_._3_._peg_._1115 or (396268_._3_._peg_._154 and 396268_._3_._peg_._154)

3. Formate:tetrahydrofolate ligase (ADP-forming), EC 6.3.4.3
   ATP + Formate + Tetrahydrofolate <=> ADP + Phosphate + 10-Formyltetrahydrofolate  (cytosol)
   Genes: 396268_._3_._peg_._1115

4. 5-Formyltetrahydrofolate:L-glutamate N-formiminotransferase, EC 2.1.2.5
   L-Glutamate + 5-Formyltetrahydrofolate <=> H+ + Tetrahydrofolate + N-Formyl-L-glutamate  (cytosol)
   Genes: 396268_._3_._peg_._142

5. 5,6,7,8-Tetrahydrofolate:NADP+ oxidoreductase, EC 1.5.1.3
   NADP + Tetrahydrofolate <=> NADPH + H+ + Dihydrofolate  (cytosol)
   Genes: 396268_._3_._peg_._502

6. Dihydrofolate:NADP+ oxidoreductase, EC 1.5.1.3
   NADP + Dihydrofolate <=> NADPH + H+ + Folate  (cytosol)
   Genes: 396268_._3_._peg_._502

7. 5-Formyltetrahydrofolate cyclo-ligase (ADP-forming), EC 6.3.3.2
   ATP + 5-Formyltetrahydrofolate => ADP + Phosphate + 5-10-Methenyltetrahydrofolate  (cytosol)
   Genes: 396268_._3_._peg_._174

8. 5-methyltetrahydrofolate:NADP+ oxidoreductase, EC 1.5.1.20
   NADPH + H+ + 5-10-Methylenetetrahydrofolate => NADP + 5-Methyltetrahydrofolate  (cytosol)

Subsystem: One carbon pool by folate